Cardiolipin Biosynthesis CL(a-13:0/14:0/i-14:0/17:0) (SMP0230745)

Organism: Homo sapiens
Category: Metabolite Pathway / Metabolic

Summary
Cardiolipin (CL) is an important component of the inner mitochondrial membrane where it constitutes about 20% of the total lipid composition. It is essential for the optimal function of numerous enzymes that are involved in mitochondrial energy metabolism (Wikipedia). Cardiolipin biosynthesis occurs mainly in the mitochondria, but there also exists an alternative synthesis route for CDP-diacylglycerol that takes place in the endoplasmic reticulum. This second route may supplement this pathway. All membrane-localized enzymes are coloured dark green in the image. First, dihydroxyacetone phosphate (or glycerone phosphate) from glycolysis is used by the cytosolic enzyme glycerol-3-phosphate dehydrogenase [NAD(+)] to synthesize sn-glycerol 3-phosphate. Second, the mitochondrial outer membrane enzyme glycerol-3-phosphate acyltransferase esterifies an acyl-group to the sn-1 position of sn-glycerol 3-phosphate to form 1-acyl-sn-glycerol 3-phosphate (lysophosphatidic acid or LPA). Third, the enzyme 1-acyl-sn-glycerol-3-phosphate acyltransferase converts LPA into phosphatidic acid (PA or 1,2-diacyl-sn-glycerol 3-phosphate) by esterifying an acyl-group to the sn-2 position of the glycerol backbone. PA is then transferred to the inner mitochondrial membrane to continue cardiolipin synthesis. Fourth, magnesium-dependent phosphatidate cytidylyltransferase catalyzes the conversion of PA into CDP-diacylglycerol. Fifth, CDP-diacylglycerol--glycerol-3-phosphate 3-phosphatidyltransferase synthesizes phosphatidylglycerophosphate (PGP). Sixth, phosphatidylglycerophosphatase and protein-tyrosine phosphatase dephosphorylates PGP to form phosphatidylglycerol (PG). Last, cardiolipin synthase catalyzes the synthesis of cardiolipin by transferring a phosphatidyl group from a second CDP-diacylglycerol to PG. It requires a divalent metal cation cofactor.

Reactions among these elements
1. Dihydroxyacetone phosphate + NADH => Glycerol 3-phosphate + NAD; enzyme: Glycerol-3-phosphate dehydrogenase [NAD(+)], cytoplasmic (GPD1)
2. Anteisotridecanoyl-CoA + Glycerol 3-phosphate => Coenzyme A + LysoPA(a-13:0/0:0); enzyme: Glycerol-3-phosphate acyltransferase (GPAM)

Proteins
Glycerol-3-phosphate dehydrogenase [NAD(+)], cytoplasmic (GPD1, P21695); 1-Acyl-sn-glycerol-3-phosphate acyltransferase epsilon (AGPAT5, Q9NUQ2); Phosphatidate cytidylyltransferase 2 (CDS2, O95674); CDP-diacylglycerol--glycerol-3-phosphate 3-phosphatidyltransferase, mitochondrial (PGS1, Q32NB8); Phosphatidylglycerophosphatase and protein-tyrosine phosphatase 1 (PTPMT1, Q8WUK0); Cardiolipin synthase (CRLS1, Q9UJA2); Glycerol-3-phosphate acyltransferase

Genes in the diagram
GPAM

Metabolites
Anteisotridecanoyl-CoA; Coenzyme A; Cytidine monophosphate; Cytidine triphosphate; Dihydroxyacetone phosphate; Glycerol 3-phosphate; Hydrogen Ion; LysoPA(a-13:0/0:0); NAD; NADH; PG(16:0/16:0); Phosphate; Pyrophosphate; Tetradecanoyl-CoA ; Water

References
PMID 16678169, PMID 21173190, PMID 22409430, PMID 18238778, PMID 16460752, PMID 24549054, PMID 7772607, PMID 14702039, PMID 17974005